SRR9222310.asm1 (Gibbons-Lab/2021_microbiome_course_data): Energy Production and Conversion
Organism: an organism or community that the file does not name
7 reactions and 6 genes.
The model file names no subsystems; reactions are grouped by the subsystem or pathway that their identifiers have in BiGG, VMH, KEGG or MetaCyc, so a group may be only a fragment of its pathway.

reaction | equation | compartment | EC | gene rule | PMID
Salicin 6-phosphate glucohydrolase | H2O + Salicin 6-phosphate <-> 2-(Hydroxymethyl)phenol + Beta D glucose 6 phosphate | cytosol | - | k141_54_74 | -
Acetolactate synthase | H+ + Pyruvate + Thiamine diphosphate -> CO2 + Hydroxy ethyl Thiamin diphosphate | cytosol | 2.2.1.6 | k141_56_57 | -
FADH2 dehydrogenase (menaquinone 7 as acceptor) | FADH2 + Menaquinone 7 -> FAD + Menaquinol 7 | cytosol | - | k141_50_52 | -
Glyceraldehyde-3-phosphate dehydrogenase | Glyceraldehyde 3-phosphate + NAD+ + Phosphate -> 3-Phospho-D-glyceroyl phosphate + NADH + H+ | cytosol | - | k141_2_6 | -
Isocitrate:NADP+ oxidoreductase (decarboxylating) | Isocitrate + NADP+ <-> H+ + NADPH + Oxalosuccinate | cytosol | - | k141_68_385 | -
Oxalosuccinate carboxy-lyase (2-oxoglutarate-forming) | H+ + Oxalosuccinate -> 2-Oxoglutarate + CO2 | cytosol | - | k141_68_385 | -
Phosphofructokinase (s7p) | ATP + Sedoheptulose 7-phosphate -> ADP + Sedoheptulose 1,7-bisphosphate + H+ | cytosol | - | k141_68_473 | -

Genes: k141_54_74, k141_56_57, k141_50_52, k141_2_6, k141_68_385, k141_68_473